One subsystem of KBase model GCF_000013125.1, a genome-scale metabolic model of Anaplasma phagocytophilum str. HZ: 3 reactions and 2 genes.
The model file names no subsystems; reactions are grouped by the subsystem or pathway that their identifiers have in BiGG, VMH, KEGG or MetaCyc, so a group may be only a fragment of its pathway.

1. (S)-Malate:NADP+ oxidoreductase(oxaloacetate-decarboxylating), EC 1.1.1.40
   NADP + L-Malate -> NADPH + CO2 + Pyruvate  (cytosol)
   Genes: APH_RS00195

2. ATP:pyruvate,phosphate phosphotransferase, EC 2.7.9.1
   ATP + Phosphate + Pyruvate <-> PPi + AMP + Phosphoenolpyruvate + 2 H+  (cytosol)
   Genes: APH_RS00815

3. phosphate:oxaloacetate carboxy-lyase (adding phosphate;phosphoenolpyruvate-forming), EC 4.1.1.31
   H2O + CO2 + Phosphoenolpyruvate -> Phosphate + Oxaloacetate + H+  (cytosol)

Genes: APH_RS00815, APH_RS00195

Subsystem: Pyruvate metabolism